Pathway: Nucleotide metabolism - Oceanotoga sp. DSM 15011
KEGG pathway ocs01232
Organism: Oceanotoga sp. DSM 15011 (Prokaryotes > Bacteria > Thermotogota > Oceanotoga)
Derived from the reference map by orthology, which does not show that the pathway is active here.
Only part of this genome's gene assignments is listed here.
Class: Pathway map

Guanine ribonucleotide biosynthesis, IMP => GDP,GTP (module M00050, complete in this genome)
Step 1: IMP => Xanthosine 5'-phosphate. IMP + NAD+ + H2O <=> Xanthosine 5'-phosphate + NADH + H+ (R01130, EC 1.1.1.205). Catalysed by IMP dehydrogenase: guaB (OF820_00960).
Step 2: Xanthosine 5'-phosphate => GMP. ATP + Xanthosine 5'-phosphate + Ammonia <=> AMP + Diphosphate + GMP (R01230, EC 6.3.5.2). Catalysed by GMP synthase (glutamine-hydrolysing): guaA (OF820_00360). Alternatively: ATP + Xanthosine 5'-phosphate + L-Glutamine + H2O <=> AMP + Diphosphate + GMP + L-Glutamate (R01231, EC 6.3.5.2). Catalysed by GMP synthase (glutamine-hydrolysing): guaA.
Step 3: GMP <=> GDP. ATP + GMP <=> ADP + GDP (R00332, EC 2.7.4.8). Catalysed by guanylate kinase: gmk (OF820_05295).
Step 4: GDP <=> GTP. ATP + GDP <=> ADP + GTP (R00330, EC 2.7.4.6). Catalysed by nucleoside-diphosphate kinase: ndk (OF820_00220).

Pyrimidine ribonucleotide biosynthesis, UMP => UDP/UTP,CDP/CTP (module M00052, complete in this genome)
Step 1: UMP <=> UDP. ATP + UMP <=> ADP + UDP (R00158, EC 2.7.4.22). Catalysed by uridylate kinase: pyrH (OF820_13085).
Step 2: UDP <=> UTP. ATP + UDP <=> ADP + UTP (R00156, EC 2.7.4.6). Catalysed by nucleoside-diphosphate kinase: ndk.
Step 3: UTP => CTP. ATP + UTP + Ammonia <=> ADP + Orthophosphate + CTP (R00571, EC 6.3.4.2). Catalysed by CTP synthase: OF820_05335. Alternatively: ATP + UTP + L-Glutamine + H2O <=> ADP + Orthophosphate + CTP + L-Glutamate (R00573, EC 6.3.4.2). Catalysed by CTP synthase: OF820_05335.
Step 4: CTP <=> CDP. ATP + CDP <=> ADP + CTP (R00570, EC 2.7.4.6). Catalysed by nucleoside-diphosphate kinase: ndk.

Adenine ribonucleotide biosynthesis, IMP => ADP,ATP (module M00049, complete in this genome)
Step 1: IMP => N6-(1,2-Dicarboxyethyl)-AMP. GTP + IMP + L-Aspartate <=> GDP + Orthophosphate + N6-(1,2-Dicarboxyethyl)-AMP (R01135, EC 6.3.4.4). Catalysed by adenylosuccinate synthase: OF820_12920.
Step 2: N6-(1,2-Dicarboxyethyl)-AMP => AMP. N6-(1,2-Dicarboxyethyl)-AMP <=> Fumarate + AMP (R01083, EC 4.3.2.2). Catalysed by adenylosuccinate lyase: purB (OF820_12915).
Step 3: AMP <=> ADP. ATP + AMP <=> 2 ADP (R00127, EC 2.7.4.3). Catalysed by adenylate kinase: OF820_12550.
Step 4: ADP <=> ATP. ATP + NDP <=> ADP + Nucleoside triphosphate (R00331, EC 2.7.4.6). Catalysed by nucleoside-diphosphate kinase: ndk.

Deoxyribonucleotide biosynthesis, ADP/GDP/CDP/UDP => dATP/dGTP/dCTP/dUTP (module M00053, partly present)
Step 1: ADP => dADP. dADP + Thioredoxin disulfide + H2O <=> Thioredoxin + ADP (R02017, EC 1.17.4.1). Catalysed by ribonucleoside-diphosphate reductase alpha chain: OF820_01250.
Step 2: dADP <=> dATP. ATP + dADP <=> ADP + dATP (R01137, EC 2.7.4.6). Catalysed by nucleoside-diphosphate kinase: ndk.
Step 3: New starting compound: GDP => dGDP. dGDP + Thioredoxin disulfide + H2O <=> GDP + Thioredoxin (R02019, EC 1.17.4.1). Catalysed by ribonucleoside-diphosphate reductase alpha chain: OF820_01250.
Step 4: dGDP <=> dGTP. ATP + dGDP <=> ADP + dGTP (R01857, EC 2.7.4.6). Catalysed by nucleoside-diphosphate kinase: ndk.
Step 5: New starting compound: CDP => dCDP. dCDP + Thioredoxin disulfide + H2O <=> Thioredoxin + CDP (R02024, EC 1.17.4.1). Catalysed by ribonucleoside-diphosphate reductase alpha chain: OF820_01250.
Step 6: dCDP <=> dCTP. ATP + dCDP <=> ADP + dCTP (R02326, EC 2.7.4.6). Catalysed by nucleoside-diphosphate kinase: ndk.
Step 7: New starting compound: UDP <=> dUDP. dUDP + Thioredoxin disulfide + H2O <=> Thioredoxin + UDP (R02018, EC 1.17.4.1). Catalysed by ribonucleoside-diphosphate reductase alpha chain: OF820_01250.
Step 8: dUDP <=> dUTP. ATP + dUDP <=> ADP + dUTP (R02331, EC 2.7.4.6). Catalysed by nucleoside-diphosphate kinase: ndk.

Pyrimidine deoxyribonucleotide biosynthesis, UDP => dTTP (module M00938, partly present)
Step 1: UDP <=> dUDP. Reaction R02018 (OF820_01250), as in step 7 of module M00053.
Step 2: dUDP <=> dUTP. Reaction R02331 (ndk), as in step 8 of module M00053.
Step 3: dUTP => dUMP. Reaction R02100.
Step 4: dUMP => dTMP. 5,10-Methylenetetrahydrofolate + dUMP + NADPH + H+ <=> Tetrahydrofolate + dTMP + NADP+ (R06613, EC 2.1.1.148). Catalysed by thymidylate synthase (FAD): thyX (OF820_13140).
Step 5: dTMP => dTDP. ATP + dTMP <=> ADP + dTDP (R02094, EC 2.7.4.9). Catalysed by dTMP kinase: OF820_03025.
Step 6: dTDP <=> dTTP. ATP + dTDP <=> ADP + dTTP (R02093, EC 2.7.4.6). Catalysed by nucleoside-diphosphate kinase: ndk.

Guanine ribonucleotide degradation, GMP => Urate (module M00959, partly present)
Step 1: GMP => Guanosine. GMP + H2O <=> Guanosine + Orthophosphate (R01227, EC 3.1.3.5). Catalysed by 5'/3'-nucleotidase: surE (OF820_03585); 5'-nucleotidase / UDP-sugar diphosphatase: OF820_03845.
Step 2: Guanosine <=> Guanine. Guanosine + Orthophosphate <=> Guanine + alpha-D-Ribose 1-phosphate (R02147, EC 2.4.2.1). Catalysed by purine-nucleoside phosphorylase: OF820_01720, OF820_03440; purine-nucleoside phosphorylase: deoD (OF820_07880).
Step 3: Guanine => Xanthine. Reaction R01676.
Step 4: Xanthine => Urate. Reaction R02103 or R02107.

Further reactions
  IMP => Inosine. IMP + H2O <=> Inosine + Orthophosphate (R01126, EC 3.1.3.5). Catalysed by 5'/3'-nucleotidase: surE; 5'-nucleotidase / UDP-sugar diphosphatase: OF820_03845.
  AMP => Adenosine. AMP + H2O <=> Adenosine + Orthophosphate (R00183, EC 3.1.3.5). Catalysed by 5'/3'-nucleotidase: surE; 5'-nucleotidase / UDP-sugar diphosphatase: OF820_03845.
  Inosine <=> Hypoxanthine. Inosine + Orthophosphate <=> Hypoxanthine + alpha-D-Ribose 1-phosphate (R01863, EC 2.4.2.1). Catalysed by purine-nucleoside phosphorylase: OF820_01720, OF820_03440; purine-nucleoside phosphorylase: deoD.
  Adenine <=> AMP. AMP + Diphosphate <=> Adenine + 5-Phospho-alpha-D-ribose 1-diphosphate (R00190, EC 2.4.2.7). Catalysed by adenine phosphoribosyltransferase: OF820_07265.
  Hypoxanthine => IMP. IMP + Diphosphate <=> Hypoxanthine + 5-Phospho-alpha-D-ribose 1-diphosphate (R01132, EC 2.4.2.8). Catalysed by hypoxanthine phosphoribosyltransferase: hpt (OF820_01715).
  Deoxyguanosine => dGMP. ATP + Deoxyguanosine <=> ADP + dGMP (R01967, EC 2.7.1.113). Catalysed by deoxyguanosine kinase: OF820_05110.
  dGMP => Deoxyguanosine. dGMP + H2O <=> Deoxyguanosine + Orthophosphate (R01968, EC 3.1.3.5). Catalysed by 5'/3'-nucleotidase: surE; 5'-nucleotidase / UDP-sugar diphosphatase: OF820_03845.
  Deoxyguanosine <=> Guanine. Deoxyguanosine + Orthophosphate <=> Guanine + 2-Deoxy-D-ribose 1-phosphate (R01969, EC 2.4.2.1). Catalysed by purine-nucleoside phosphorylase: OF820_01720, OF820_03440; purine-nucleoside phosphorylase: deoD.
  Guanine => GMP. GMP + Diphosphate <=> Guanine + 5-Phospho-alpha-D-ribose 1-diphosphate (R01229, EC 2.4.2.22, 2.4.2.8). Catalysed by hypoxanthine phosphoribosyltransferase: hpt; xanthine phosphoribosyltransferase: OF820_11920.
  dGMP <=> dGDP. ATP + dGMP <=> ADP + dGDP (R02090, EC 2.7.4.8). Catalysed by guanylate kinase: gmk.
  Uracil => UMP. UMP + Diphosphate <=> Uracil + 5-Phospho-alpha-D-ribose 1-diphosphate (R00966, EC 2.4.2.9). Catalysed by uracil phosphoribosyltransferase: upp (OF820_04430); pyrimidine operon attenuation protein / uracil phosphoribosyltransferase: pyrR (OF820_01270).
  UMP => Uridine. UMP + H2O <=> Uridine + Orthophosphate (R00963, EC 3.1.3.5). Catalysed by 5'/3'-nucleotidase: surE; 5'-nucleotidase / UDP-sugar diphosphatase: OF820_03845.
  Uridine => UMP. ATP + Uridine <=> ADP + UMP (R00964, EC 2.7.1.48). Catalysed by uridine kinase: OF820_11570.
  Uridine => UMP. GTP + Uridine <=> GDP + UMP (R00968, EC 2.7.1.48). Catalysed by uridine kinase: OF820_11570.
  Uridine <=> Uracil. Uridine + Orthophosphate <=> Uracil + alpha-D-Ribose 1-phosphate (R01876, EC 2.4.2.2). Catalysed by pyrimidine-nucleoside phosphorylase: OF820_00175.
  CMP => Cytidine. CMP + H2O <=> Cytidine + Orthophosphate (R00511, EC 3.1.3.5). Catalysed by 5'/3'-nucleotidase: surE; 5'-nucleotidase / UDP-sugar diphosphatase: OF820_03845.
  Cytidine => CMP. ATP + Cytidine <=> ADP + CMP (R00513, EC 2.7.1.48). Catalysed by uridine kinase: OF820_11570.
  CMP <=> CDP. ATP + CMP <=> ADP + CDP (R00512, EC 2.7.4.25). Catalysed by CMP/dCMP kinase: cmk (OF820_07325).
  Cytidine => CMP. GTP + Cytidine <=> GDP + CMP (R00517, EC 2.7.1.48). Catalysed by uridine kinase: OF820_11570.
  Cytidine => Uridine. Cytidine + H2O <=> Uridine + Ammonia (R01878, EC 3.5.4.5). Catalysed by cytidine deaminase: OF820_05175.
  Cytidine <=> Cytosine. Cytidine + Orthophosphate <=> Cytosine + alpha-D-Ribose 1-phosphate (R02296, EC 2.4.2.2). Catalysed by pyrimidine-nucleoside phosphorylase: OF820_00175.
  dCMP => dUMP. dCMP + H2O <=> dUMP + Ammonia (R01663, EC 3.5.4.12). Catalysed by dCMP deaminase: OF820_00705.
  dUMP => dUDP. ATP + dUMP <=> ADP + dUDP (R02098, EC 2.7.4.9). Catalysed by dTMP kinase: OF820_03025.
  dUMP => Deoxyuridine. dUMP + H2O <=> Deoxyuridine + Orthophosphate (R02102, EC 3.1.3.5). Catalysed by 5'/3'-nucleotidase: surE; 5'-nucleotidase / UDP-sugar diphosphatase: OF820_03845.
  Deoxyuridine => dUMP. ATP + Deoxyuridine <=> ADP + dUMP (R02099, EC 2.7.1.21). Catalysed by thymidine kinase: OF820_08550.
  dCMP => Deoxycytidine. dCMP + H2O <=> Deoxycytidine + Orthophosphate (R01664, EC 3.1.3.5). Catalysed by 5'/3'-nucleotidase: surE; 5'-nucleotidase / UDP-sugar diphosphatase: OF820_03845.
  Deoxycytidine => dCMP. ATP + Deoxycytidine <=> ADP + dCMP (R01666, EC 2.7.1.74). Catalysed by deoxyadenosine/deoxycytidine kinase: OF820_05105.
  dCMP <=> dCDP. ATP + dCMP <=> ADP + dCDP (R01665, EC 2.7.4.25). Catalysed by CMP/dCMP kinase: cmk.
  Deoxycytidine => Deoxyuridine. Deoxycytidine + H2O <=> Deoxyuridine + Ammonia (R02485, EC 3.5.4.5). Catalysed by cytidine deaminase: OF820_05175.
  dTMP => Thymidine. dTMP + H2O <=> Thymidine + Orthophosphate (R01569, EC 3.1.3.5). Catalysed by 5'/3'-nucleotidase: surE; 5'-nucleotidase / UDP-sugar diphosphatase: OF820_03845.
  Thymidine => dTMP. ATP + Thymidine <=> ADP + dTMP (R01567, EC 2.7.1.21). Catalysed by thymidine kinase: OF820_08550.
  Thymidine <=> Thymine. Thymidine + Orthophosphate <=> Thymine + 2-Deoxy-D-ribose 1-phosphate (R01570, EC 2.4.2.2). Catalysed by pyrimidine-nucleoside phosphorylase: OF820_00175.
  Adenosine <=> Adenine. Adenosine + Orthophosphate <=> Adenine + alpha-D-Ribose 1-phosphate (R01561, EC 2.4.2.1). Catalysed by purine-nucleoside phosphorylase: OF820_01720, OF820_03440; purine-nucleoside phosphorylase: deoD.
  Xanthine => Xanthosine 5'-phosphate. Xanthosine 5'-phosphate + Diphosphate <=> Xanthine + 5-Phospho-alpha-D-ribose 1-diphosphate (R02142, EC 2.4.2.22, 2.4.2.8). Catalysed by hypoxanthine phosphoribosyltransferase: hpt; xanthine phosphoribosyltransferase: OF820_11920.
  Xanthosine 5'-phosphate => Xanthosine. Xanthosine 5'-phosphate + H2O <=> Xanthosine + Orthophosphate (R02719, EC 3.1.3.5). Catalysed by 5'/3'-nucleotidase: surE; 5'-nucleotidase / UDP-sugar diphosphatase: OF820_03845.
  Xanthosine <=> Xanthine. Xanthosine + Orthophosphate <=> Xanthine + alpha-D-Ribose 1-phosphate (R02297, EC 2.4.2.1). Catalysed by purine-nucleoside phosphorylase: OF820_01720, OF820_03440; purine-nucleoside phosphorylase: deoD.
  ATP => dATP. ATP + Formate <=> dATP + CO2 + H2O (R11634, EC 1.1.98.6). Catalysed by ribonucleoside-triphosphate reductase (formate): OF820_07250.
  GTP => dGTP. GTP + Formate <=> dGTP + CO2 + H2O (R11633, EC 1.1.98.6). Catalysed by ribonucleoside-triphosphate reductase (formate): OF820_07250.
  UTP => dUTP. UTP + Formate <=> dUTP + CO2 + H2O (R11635, EC 1.1.98.6). Catalysed by ribonucleoside-triphosphate reductase (formate): OF820_07250.
  CTP => dCTP. CTP + Formate <=> dCTP + CO2 + H2O (R11636, EC 1.1.98.6). Catalysed by ribonucleoside-triphosphate reductase (formate): OF820_07250.
  XTP => Xanthosine 5'-phosphate. XTP + H2O <=> Xanthosine 5'-phosphate + Diphosphate (R02720, EC 3.6.1.66). Catalysed by XTP/dITP diphosphohydrolase: rdgB (OF820_00305).
  dIDP <=> dITP. ATP + dIDP <=> ADP + dITP (R03530, EC 2.7.4.6). Catalysed by nucleoside-diphosphate kinase: ndk.
  dITP => 2'-Deoxyinosine 5'-phosphate. dITP + H2O <=> 2'-Deoxyinosine 5'-phosphate + Diphosphate (R03531, EC 3.6.1.66). Catalysed by XTP/dITP diphosphohydrolase: rdgB.
  2'-Deoxyinosine 5'-phosphate => Deoxyinosine. 2'-Deoxyinosine 5'-phosphate + H2O <=> Deoxyinosine + Orthophosphate (R12958, EC 3.1.3.5). Catalysed by 5'/3'-nucleotidase: surE; 5'-nucleotidase / UDP-sugar diphosphatase: OF820_03845.
  Deoxyinosine <=> Hypoxanthine. Deoxyinosine + Orthophosphate <=> Hypoxanthine + 2-Deoxy-D-ribose 1-phosphate (R02748, EC 2.4.2.1). Catalysed by purine-nucleoside phosphorylase: OF820_01720, OF820_03440; purine-nucleoside phosphorylase: deoD.
  IDP <=> ITP. ATP + IDP <=> ADP + ITP (R00722, EC 2.7.4.6). Catalysed by nucleoside-diphosphate kinase: ndk.
  dAMP <=> dADP. ATP + dAMP <=> ADP + dADP (R01547, EC 2.7.4.3). Catalysed by adenylate kinase: OF820_12550.
  dAMP => Deoxyadenosine. dAMP + H2O <=> Deoxyadenosine + Orthophosphate (R02088, EC 3.1.3.5). Catalysed by 5'/3'-nucleotidase: surE; 5'-nucleotidase / UDP-sugar diphosphatase: OF820_03845.
  Deoxyadenosine => dAMP. ATP + Deoxyadenosine <=> ADP + dAMP (R02089, EC 2.7.1.76). Catalysed by deoxyadenosine/deoxycytidine kinase: OF820_05105.
  Deoxyadenosine <=> Adenine. Deoxyadenosine + Orthophosphate <=> Adenine + 2-Deoxy-D-ribose 1-phosphate (R02557, EC 2.4.2.1). Catalysed by purine-nucleoside phosphorylase: OF820_01720, OF820_03440; purine-nucleoside phosphorylase: deoD.

Modules complete in this genome
  Adenine ribonucleotide biosynthesis, IMP => ADP,ATP (M00049)
  Guanine ribonucleotide biosynthesis, IMP => GDP,GTP (M00050)
  Pyrimidine ribonucleotide biosynthesis, UMP => UDP/UTP,CDP/CTP (M00052)
